One subsystem of KBase model GCF_000935025.1, a genome-scale metabolic model of Sphingomonas hengshuiensis: 17 reactions and 23 genes.
The model file names no subsystems; reactions are grouped by the subsystem or pathway that their identifiers have in BiGG, VMH, KEGG or MetaCyc, so a group may be only a fragment of its pathway.

1. (S)-3-Hydroxyhexadecanoyl-CoA:NAD+ oxidoreductase, EC 1.1.1.211, 1.1.1.35
   NAD + (S)-3-Hydroxyhexadecanoyl-CoA ⇌ NADH + H+ + 3-Oxopalmitoyl-CoA  (cytosol)
   Genes: TS85_RS23205 and TS85_RS16700 and TS85_RS20935 and TS85_RS09015 and TS85_RS04980 and TS85_RS12230
   KEGG R04737

2. myristoyl-CoA:acetylCoA C-myristoyltransferase, EC 2.3.1.155, 2.3.1.16
   Acetyl-CoA + Myristoyl-CoA ⇌ CoA + 3-Oxopalmitoyl-CoA  (cytosol)
   Genes: TS85_RS04575 and TS85_RS06250 and TS85_RS02745 and TS85_RS01085 and TS85_RS18170 and TS85_RS02650
   KEGG R03991

3. Hexanoyl-CoA:acetyl-CoA C-acyltransferase, EC 2.3.1.16
   Acetyl-CoA + Hexanoyl-CoA ⇌ CoA + 3-Oxooctanoyl-CoA  (cytosol)
   Genes: TS85_RS04575 and TS85_RS06250 and TS85_RS02745 and TS85_RS01085 and TS85_RS18170 and TS85_RS02650
   KEGG R04747

4. (S)-Hydroxyoctanoyl-CoA:NAD+ oxidoreductase, EC 1.1.1.211, 1.1.1.35
   NAD + (S)-Hydroxyoctanoyl-CoA ⇌ NADH + H+ + 3-Oxooctanoyl-CoA  (cytosol)
   Genes: TS85_RS23205 and TS85_RS16700 and TS85_RS20935 and TS85_RS09015 and TS85_RS04980 and TS85_RS12230
   KEGG R04745

5. (S)-Hydroxydecanoyl-CoA hydro-lyase, EC 4.2.1.17, 4.2.1.74
   (S)-Hydroxydecanoyl-CoA ⇌ H2O + (2E)-Decenoyl-CoA  (cytosol)
   Genes: TS85_RS15475 and TS85_RS04505 and TS85_RS04525 and TS85_RS18585 and TS85_RS04495 and TS85_RS07575 and TS85_RS09015 and TS85_RS11340 and TS85_RS14500 and TS85_RS06125 and TS85_RS14790 and TS85_RS14115
   KEGG R04744

6. (S)-3-Hydroxydodecanoyl-CoA hydro-lyase, EC 4.2.1.17, 4.2.1.74
   (S)-3-Hydroxydodecanoyl-CoA ⇌ H2O + (2E)-Dodecenoyl-CoA  (cytosol)
   Genes: TS85_RS15475 and TS85_RS04505 and TS85_RS04525 and TS85_RS18585 and TS85_RS07575 and TS85_RS09015 and TS85_RS11340 and TS85_RS14500 and TS85_RS04495 and TS85_RS14790 and TS85_RS14115 and TS85_RS06125
   KEGG R04170

7. (S)-3-Hydroxytetradecanoyl-CoA:NAD+ oxidoreductase, EC 1.1.1.211, 1.1.1.35
   NAD + (S)-3-Hydroxytetradecanoyl-CoA ⇌ NADH + H+ + 3-Oxotetradecanoyl-CoA  (cytosol)
   Genes: TS85_RS23205 and TS85_RS16700 and TS85_RS20935 and TS85_RS09015 and TS85_RS04980 and TS85_RS12230
   KEGG R04739

8. Lauroyl-CoA:acetyl-CoA C-acyltransferase, EC 2.3.1.16
   Acetyl-CoA + Lauroyl-CoA ⇌ CoA + 3-Oxotetradecanoyl-CoA  (cytosol)
   Genes: TS85_RS04575 and TS85_RS06250 and TS85_RS02745 and TS85_RS01085 and TS85_RS18170 and TS85_RS02650
   KEGG R03858

9. (S)-3-Hydroxyhexadecanoyl-CoA hydro-lyase, EC 4.2.1.17, 4.2.1.74
   (S)-3-Hydroxyhexadecanoyl-CoA ⇌ H2O + (2E)-Hexadecenoyl-CoA  (cytosol)
   Genes: TS85_RS15475 and TS85_RS04525 and TS85_RS04505 and TS85_RS18585 and TS85_RS04495 and TS85_RS07575 and TS85_RS09015 and TS85_RS11340 and TS85_RS14500 and TS85_RS06125 and TS85_RS14790 and TS85_RS14115
   KEGG R04738

10. (S)-Hydroxydecanoyl-CoA:NAD+ oxidoreductase, EC 1.1.1.211, 1.1.1.35
   NAD + (S)-Hydroxydecanoyl-CoA ⇌ NADH + H+ + 3-Oxodecanoyl-CoA  (cytosol)
   Genes: TS85_RS23205 and TS85_RS16700 and TS85_RS20935 and TS85_RS09015 and TS85_RS04980 and TS85_RS12230
   KEGG R04743

11. Octanoyl-CoA:acetyl-CoA C-acyltransferase, EC 2.3.1.16
   Acetyl-CoA + Octanoyl-CoA ⇌ CoA + 3-Oxodecanoyl-CoA  (cytosol)
   Genes: TS85_RS04575 and TS85_RS06250 and TS85_RS02745 and TS85_RS01085 and TS85_RS18170 and TS85_RS02650
   KEGG R03778

12. (S)-Hydroxyoctanoyl-CoA hydro-lyase, EC 4.2.1.17, 4.2.1.74
   (S)-Hydroxyoctanoyl-CoA ⇌ H2O + (2E)-Octenoyl-CoA  (cytosol)
   Genes: TS85_RS15475 and TS85_RS04525 and TS85_RS04505 and TS85_RS18585 and TS85_RS07575 and TS85_RS09015 and TS85_RS11340 and TS85_RS14500 and TS85_RS04495 and TS85_RS14790 and TS85_RS14115 and TS85_RS06125
   KEGG R04746

13. Decanoyl-CoA:acetyl-CoA C-acyltransferase, EC 2.3.1.16
   Acetyl-CoA + Decanoyl-CoA ⇌ CoA + 3-Oxododecanoyl-CoA  (cytosol)
   Genes: TS85_RS04575 and TS85_RS06250 and TS85_RS02745 and TS85_RS01085 and TS85_RS18170 and TS85_RS02650
   KEGG R04742

14. (S)-3-Hydroxydodecanoyl-CoA:NAD+ oxidoreductase, EC 1.1.1.211, 1.1.1.35
   NAD + (S)-3-Hydroxydodecanoyl-CoA ⇌ NADH + H+ + 3-Oxododecanoyl-CoA  (cytosol)
   Genes: TS85_RS23205 and TS85_RS16700 and TS85_RS20935 and TS85_RS09015 and TS85_RS04980 and TS85_RS12230
   KEGG R04741

15. (S)-Hydroxyhexanoyl-CoA:NAD+ oxidoreductase, EC 1.1.1.211, 1.1.1.35
   NAD + (S)-Hydroxyhexanoyl-CoA ⇌ NADH + H+ + 3-Oxohexanoyl-CoA  (cytosol)
   Genes: TS85_RS23205 and TS85_RS16700 and TS85_RS20935 and TS85_RS09015 and TS85_RS04980 and TS85_RS12230
   KEGG R04748

16. butanoyl-CoA:acetyl-CoA C-butanoyltransferase, EC 2.3.1.16, 2.3.1.9
   Acetyl-CoA + Butyryl-CoA ⇌ CoA + 3-Oxohexanoyl-CoA  (cytosol)
   Genes: (TS85_RS04575 and TS85_RS06250 and TS85_RS02745 and TS85_RS01085 and TS85_RS18170 and TS85_RS02650) or (TS85_RS04575 and TS85_RS06250 and TS85_RS02745 and TS85_RS01085 and TS85_RS18170 and TS85_RS02650)
   KEGG R01177

17. (S)-3-Hydroxytetradecanoyl-CoA hydro-lyase, EC 4.2.1.17, 4.2.1.74
   (S)-3-Hydroxytetradecanoyl-CoA ⇌ H2O + (2E)-Tetradecenoyl-CoA  (cytosol)
   Genes: TS85_RS15475 and TS85_RS04525 and TS85_RS04505 and TS85_RS18585 and TS85_RS04495 and TS85_RS07575 and TS85_RS09015 and TS85_RS11340 and TS85_RS14500 and TS85_RS06125 and TS85_RS14790 and TS85_RS14115
   KEGG R04740

Genes: TS85_RS23205, TS85_RS16700, TS85_RS20935, TS85_RS09015, TS85_RS04980, TS85_RS12230, TS85_RS04575, TS85_RS06250, TS85_RS02745, TS85_RS01085, TS85_RS18170, TS85_RS02650, TS85_RS15475, TS85_RS04505, TS85_RS04525, TS85_RS18585, TS85_RS04495, TS85_RS07575, TS85_RS11340, TS85_RS14500, TS85_RS06125, TS85_RS14790, TS85_RS14115

Subsystem: Fatty acid elongation